One subsystem of Path2Models BMID000000141605, a genome-scale metabolic model of Fervidobacterium nodosum (strain ATCC 35602 / DSM 5306 / Rt17-B1): 22 reactions and 34 genes.
The model assigns no subsystems; reactions are grouped by the KEGG pathway of their KEGG reaction, so a group may be only a fragment of its pathway. Arrows are two-way because the pipeline did not curate directions.

reaction | equation | compartment | EC | gene rule | PMID
5-phosphoribosylamine:diphosphate phospho-alpha-D-ribosyltransferase (glutamate-amidating) | H2O + L-glutamine zwitterion + 5-phosphoribosyl diphosphate ⇌ diphosphate(3-) + 5-phosphonato-D-ribosylaminium(1-) + L-glutamate | intracellular | 2.4.2.14 | Fnod_1675 or MetaCyc_GC5M_1730_MONOMER | -
L-Aspartate:2-oxoglutarate aminotransferase | oxaloacetate + L-glutamate ⇌ 2-oxoglutarate + L-aspartate(1-) | intracellular | 2.6.1.1 | Fnod_0063 or Fnod_0973 or Fnod_1182 or MetaCyc_GC5M_65_MONOMER or MetaCyc_GC5M_1228_MONOMER | -
L-Glutamate:NADP+ oxidoreductase (transaminating) | H(+) + 2-oxoglutarate + L-glutamine zwitterion + NADPH ⇌ NADP(+) + 2 L-glutamate | intracellular | 1.4.1.13 | Fnod_0283 or Fnod_1607 or Fnod_1736 or Fnod_0063 or Fnod_0973 or Fnod_1064 or Fnod_1182 or MetaCyc_GC5M_286_MONOMER or MetaCyc_GC5M_1663_MONOMER | -
L-glutamate:NAD+ oxidoreductase (transaminating) | H(+) + NADH(2-) + 2-oxoglutarate + L-glutamine zwitterion ⇌ NAD(+) + 2 L-glutamate | intracellular | 1.4.1.14 | Fnod_0283 or Fnod_1607 or Fnod_1736 or Fnod_0063 or Fnod_0973 or Fnod_1064 or Fnod_1182 or MetaCyc_GC5M_286_MONOMER or MetaCyc_GC5M_1663_MONOMER | -
L-glutamate:NAD+ oxidoreductase (deaminating) | H2O + NAD(+) + L-glutamate ⇌ H(+) + NADH(2-) + NH4(+) + 2-oxoglutarate | intracellular | 1.4.1.2, 1.4.1.3, 1.4.1.4 | Fnod_1064 or Fnod_0063 or Fnod_0283 or Fnod_0973 or Fnod_1182 or Fnod_1607 or Fnod_1736 | -
L-Glutamate:NADP+ oxidoreductase (deaminating) | H2O + NADP(+) + L-glutamate ⇌ H(+) + NH4(+) + 2-oxoglutarate + NADPH | intracellular | 1.4.1.13, 1.4.1.2, 1.4.1.3, 1.4.1.4 | Fnod_1064 or Fnod_0063 or Fnod_0283 or Fnod_0973 or Fnod_1182 or Fnod_1607 or Fnod_1736 or MetaCyc_GC5M_286_MONOMER or MetaCyc_GC5M_1663_MONOMER | -
L-Asparagine amidohydrolase | NH4(+) + L-aspartate(1-) ⇌ L-asparagine zwitterion + H2O | intracellular | 3.5.1.1, 3.5.1.38, 3.5.5.4 | Fnod_1215 or MetaCyc_GC5M_1266_MONOMER | -
L-aspartate:ammonia ligase (AMP-forming) | H(+) + diphosphate(3-) + AMP + L-asparagine zwitterion ⇌ NH4(+) + ATP + L-aspartate(1-) | intracellular | 6.3.1.1, 6.3.5.4 | Fnod_1215 | -
IMP:L-aspartate ligase (GDP-forming) | H(+) + IMP(2-) + L-aspartate(1-) + GTP ⇌ 2 H(+) + GDP(2-) + N(6)-(1,2-dicarboxylatoethyl)-AMP(4-) + phosphate | intracellular | 6.3.4.4 | Fnod_1284 or MetaCyc_GC5M_1335_MONOMER | -
N6-(1,2-dicarboxyethyl)AMP AMP-lyase (fumarate-forming) | AMP + fumarate(2-) ⇌ N(6)-(1,2-dicarboxylatoethyl)-AMP(4-) | intracellular | 4.3.2.2 | Fnod_1648 or MetaCyc_GC5M_1703_MONOMER | -
carbamoyl-phosphate:L-aspartate carbamoyltransferase | H(+) + N-carbamoyl-L-aspartate(2-) + phosphate ⇌ carbamoyl phosphate(2-) + L-aspartate(1-) | intracellular | 2.1.3.2 | Fnod_0223 or MetaCyc_GC5M_226_MONOMER | -
L-Aspartate ammonia-lyase | NH4(+) + fumarate(2-) ⇌ L-aspartate(1-) | intracellular | 3.5.1.38, 4.3.1.1 | Fnod_0246 or MetaCyc_GC5M_249_MONOMER | -
L-aspartate:L-glutamine amido-ligase (AMP-forming) | H2O + ATP + L-glutamine zwitterion + L-aspartate(1-) ⇌ H(+) + diphosphate(3-) + AMP + L-asparagine zwitterion + L-glutamate | intracellular | 6.3.5.4 | Fnod_1215 or Fnod_0283 or Fnod_1607 or Fnod_1736 | -
L-Glutamate:ammonia ligase (ADP-forming) | H(+) + L-glutamine zwitterion + ADP + phosphate ⇌ NH4(+) + ATP + L-glutamate | intracellular | 6.3.1.2 | Fnod_0261 or Fnod_1449 or MetaCyc_GC5M_1500_MONOMER or MetaCyc_GC5M_264_MONOMER | -
(S)-1-pyrroline-5-carboxylate:NAD+ oxidoreductase | 2 H2O + (S)-1-pyrroline-5-carboxylate + NAD(+) ⇌ H(+) + NADH(2-) + L-glutamate | intracellular | 1.5.1.-, 1.5.1.12 | Fnod_1641 | -
(S)-1-pyrroline-5-carboxylate:NADP+ oxidoreductase | 2 H2O + (S)-1-pyrroline-5-carboxylate + NADP(+) ⇌ H(+) + NADPH + L-glutamate | intracellular | 1.5.1.12 | Fnod_1641 or MetaCyc_GC5M_1696_MONOMER | -
L-glutamine:D-fructose-6-phosphate isomerase (deaminating) | L-glutamine zwitterion + beta-D-fructofuranose 6-phosphate(2-) ⇌ 2-ammonio-2-deoxy-D-glucopyranose 6-phosphate(1-) + L-glutamate | intracellular | 2.6.1.16 | Fnod_0838 or Fnod_0747 or MetaCyc_GC5M_860_MONOMER | -
L-Glutamine amidohydrolase | H2O + L-glutamine zwitterion ⇌ NH4(+) + L-glutamate | intracellular | 1.4.1.13, 1.4.7.1, 3.5.1.2, 3.5.1.38, 4.3.3.6, 6.3.5.4, 6.3.5.5 | Fnod_0261 or Fnod_1449 or MetaCyc_GC5M_286_MONOMER or MetaCyc_GC5M_1266_MONOMER or MetaCyc_GC5M_1663_MONOMER or MetaCyc_GC5M_1807_MONOMER | -
hydrogen-carbonate:L-glutamine amido-ligase (ADP-forming, carbamate-phosphorylating) | H2O + 2 ATP + L-glutamine zwitterion + bicarbonate ⇌ 2 H(+) + carbamoyl phosphate(2-) + 2 ADP + L-glutamate + phosphate | intracellular | 6.3.5.5 | - | -
Carbon-dioxide:ammonia ligase (ADP-forming,carbamate-phosphorylating) | 3 H(+) + carbamoyl phosphate(2-) + 2 ADP + phosphate ⇌ CO(2) + NH4(+) + H2O + 2 ATP | intracellular | 6.3.4.16 | Fnod_1788 | -
L-Citrulline:L-aspartate ligase (AMP-forming) | H(+) + diphosphate(3-) + AMP + (N(omega)-L-arginino)succinate(1-) ⇌ L-citrulline zwitterion + ATP + L-aspartate(1-) | intracellular | 6.3.4.5 | - | -
2-(Nomega-L-arginino)succinate arginine-lyase (fumarate-forming) | L-argininium(1+) + fumarate(2-) ⇌ (N(omega)-L-arginino)succinate(1-) | intracellular | 4.3.2.1 | - | -

Genes: Fnod_1675, MetaCyc_GC5M_1730_MONOMER, Fnod_1648, MetaCyc_GC5M_1703_MONOMER, Fnod_1284, MetaCyc_GC5M_1335_MONOMER, Fnod_0223, MetaCyc_GC5M_226_MONOMER, Fnod_1215, MetaCyc_GC5M_1266_MONOMER, Fnod_0063, Fnod_0973, Fnod_1182, MetaCyc_GC5M_65_MONOMER, MetaCyc_GC5M_1228_MONOMER, Fnod_0246, MetaCyc_GC5M_249_MONOMER, Fnod_0283, Fnod_1607, Fnod_1736, Fnod_1064, MetaCyc_GC5M_286_MONOMER, MetaCyc_GC5M_1663_MONOMER, Fnod_0261, Fnod_1449, MetaCyc_GC5M_1500_MONOMER, MetaCyc_GC5M_264_MONOMER, Fnod_1641, MetaCyc_GC5M_1696_MONOMER, Fnod_0838, Fnod_0747, MetaCyc_GC5M_860_MONOMER, MetaCyc_GC5M_1807_MONOMER, Fnod_1788

Subsystem: Alanine, aspartate and glutamate metabolism